S-methyl-5-thio-alpha-D-ribose 1-phosphate degradation I in an organism or community that the file does not name
Subsystem of BO (cumbof/muODE), a genome-scale metabolic model of an organism or community that the file does not name. It holds 3 reactions and 1 gene.

1. 2-Oxoglutaramate amidohydrolase, EC 3.5.1.3, 3.5.1.111
   H2O + 2-Oxoglutaramate => 2-Oxoglutarate + NH3  (cytosol)
   Genes: CP012938_1_140
   KEGG R00269; MetaNetX MNXR105306

2. 2-Oxosuccinamate amidohydrolase, EC 3.5.1.3, 3.5.1.111
   H2O + 2-Oxosuccinamate => NH3 + Oxaloacetate  (cytosol)
   Genes: CP012938_1_140
   KEGG R00348; MetaNetX MNXR106485

3. Monoamide of a dicarboxylic acid amidohydrolase, EC 3.5.1.3, 3.5.1.111
   H2O + Monoamide of a dicarboxylic acid <=> NH3 + Dicarboxylate  (cytosol)
   Genes: CP012938_1_140